cholesterol degradation to androstenedione II (cholesterol dehydrogenase) in an organism or community that the file does not name
Subsystem of Clostridium_sp_M62 (aitorres2/Analysis-of-Metabolic-Interactions-in-a-Synthetic-Consortium-Including-Butyrogenic-Gut-Microbes), a genome-scale metabolic model of an organism or community that the file does not name. It holds 41 reactions and 2 genes.

- CoA + 3-Oxoadipyl-CoA => Acetyl-CoA + Succinyl-CoA in the cytosol. Succinyl-CoA:acetyl-CoA C-acyltransferase (EC 2.3.1.9, 2.3.1.16), encoded by contig_34_83769_82594. KEGG R00829; MetaNetX MNXR94967.
- Acetyl-CoA + Propionyl-CoA <=> CoA + 2-Methylacetoacetyl-CoA in the cytosol. acetyl-CoA:propanoyl-CoA 2-C-acetyltransferase (EC 2.3.1.9, 2.3.1.16), encoded by contig_34_83769_82594. KEGG R00927; MetaNetX MNXR95195.
- Acetyl-CoA + Butyryl-CoA <=> CoA + 3-Oxohexanoyl-CoA in the cytosol. butanoyl-CoA:acetyl-CoA C-butanoyltransferase (EC 2.3.1.9, 2.3.1.16), encoded by contig_34_83769_82594. KEGG R01177; MetaNetX MNXR95196.
- NAD + (S)-Hydroxyhexanoyl-CoA <=> H+ + NADH + 3-Oxohexanoyl-CoA in the cytosol. (S)-Hydroxyhexanoyl-CoA:NAD+ oxidoreductase (EC 1.1.1.35), encoded by contig_34_81391_80561. KEGG R04748; MetaNetX MNXR100543.
- Acetyl-CoA + Octanoyl-CoA <=> CoA + 3-Oxodecanoyl-CoA in the cytosol. Octanoyl-CoA:acetyl-CoA C-acyltransferase (EC 2.3.1.9, 2.3.1.16), encoded by contig_34_83769_82594. KEGG R03778; MetaNetX MNXR95198.
- NAD + (S)-Hydroxydecanoyl-CoA <=> H+ + NADH + 3-Oxodecanoyl-CoA in the cytosol. (S)-Hydroxydecanoyl-CoA:NAD+ oxidoreductase (EC 1.1.1.35), encoded by contig_34_81391_80561. KEGG R04743; MetaNetX MNXR100545.
- Acetyl-CoA + Myristoyl-CoA <=> CoA + 3-Oxopalmitoyl-CoA in the cytosol. myristoyl-CoA:acetylCoA C-myristoyltransferase (EC 2.3.1.9, 2.3.1.16), encoded by contig_34_83769_82594. KEGG R03991; MetaNetX MNXR95203.
- NAD + (S)-3-Hydroxyhexadecanoyl-CoA <=> H+ + NADH + 3-Oxopalmitoyl-CoA in the cytosol. (S)-3-Hydroxyhexadecanoyl-CoA:NAD+ oxidoreductase (EC 1.1.1.35), encoded by contig_34_81391_80561. KEGG R04737; MetaNetX MNXR100548.
- Acetyl-CoA + Decanoyl-CoA <=> CoA + 3-Oxododecanoyl-CoA in the cytosol. Decanoyl-CoA:acetyl-CoA C-acyltransferase (EC 2.3.1.9, 2.3.1.16), encoded by contig_34_83769_82594. KEGG R04742; MetaNetX MNXR95200.
- NAD + (S)-3-Hydroxydodecanoyl-CoA <=> H+ + NADH + 3-Oxododecanoyl-CoA in the cytosol. (S)-3-Hydroxydodecanoyl-CoA:NAD+ oxidoreductase (EC 1.1.1.35), encoded by contig_34_81391_80561. KEGG R04741; MetaNetX MNXR100546.
- Acetyl-CoA + Hexanoyl-CoA <=> CoA + 3-Oxooctanoyl-CoA in the cytosol. Hexanoyl-CoA:acetyl-CoA C-acyltransferase (EC 2.3.1.9, 2.3.1.16), encoded by contig_34_83769_82594. KEGG R04747; MetaNetX MNXR109092.
- NAD + (S)-Hydroxyoctanoyl-CoA <=> H+ + NADH + 3-Oxooctanoyl-CoA in the cytosol. (S)-Hydroxyoctanoyl-CoA:NAD+ oxidoreductase (EC 1.1.1.35), encoded by contig_34_81391_80561. KEGG R04745; MetaNetX MNXR100544.
- CoA + Benzoyl acetyl-CoA <=> H+ + Acetyl-CoA + Benzoyl-CoA in the cytosol. rxn03796 (EC 2.3.1.9, 2.3.1.16), encoded by contig_34_83769_82594. KEGG R05506; MetaNetX MNXR109642.
- Acetyl-CoA + Acyl-CoA <=> CoA + 3-Oxoacyl-CoA in the cytosol. Acyl-CoA:acetyl-CoA C-acyltransferase (EC 2.3.1.9, 2.3.1.16), encoded by contig_34_83769_82594. KEGG R00391; MetaNetX MNXR100928.
- NAD + (S)-3-Hydroxyacyl-CoA <=> H+ + NADH + 3-Oxoacyl-CoA in the cytosol. (3S)-3-Hydroxyacyl-CoA:NAD+ oxidoreductase (EC 1.1.1.35), encoded by contig_34_81391_80561. KEGG R01778; MetaNetX MNXR100551.
- Acetyl-CoA + Lauroyl-CoA <=> CoA + 3-Oxotetradecanoyl-CoA in the cytosol. Lauroyl-CoA:acetyl-CoA C-acyltransferase (EC 2.3.1.9, 2.3.1.16), encoded by contig_34_83769_82594. KEGG R03858; MetaNetX MNXR95201.
- H+ + NADH + 3-Oxotetradecanoyl-CoA => NAD + (S)-3-Hydroxytetradecanoyl-CoA in the cytosol. (S)-3-Hydroxytetradecanoyl-CoA:NAD+ oxidoreductase (EC 1.1.1.35), encoded by contig_34_81391_80561. KEGG R04739; MetaNetX MNXR100547.
- Acetyl-CoA + OPC6-CoA <=> CoA + 3-Oxo-OPC8-CoA in the cytosol. rxn07681 (EC 2.3.1.9, 2.3.1.16), encoded by contig_34_83769_82594. KEGG R07891; MetaNetX MNXR111474.
- NAD + 3-Hydroxy-OPC8-CoA <=> H+ + NADH + 3-Oxo-OPC8-CoA in the cytosol. rxn07680 (EC 1.1.1.35), encoded by contig_34_81391_80561. KEGG R07890; MetaNetX MNXR111473.
- Acetyl-CoA + OPC4-CoA <=> CoA + 3-Oxo-OPC6-CoA in the cytosol. rxn07685 (EC 2.3.1.9, 2.3.1.16), encoded by contig_34_83769_82594. KEGG R07895; MetaNetX MNXR111478.
- NAD + 3-Hydroxy-OPC6-CoA <=> H+ + NADH + 3-Oxo-OPC6-CoA in the cytosol. rxn07684 (EC 1.1.1.35), encoded by contig_34_81391_80561. KEGG R07894; MetaNetX MNXR111477.
- Acetyl-CoA + (+)-7-Isojasmonic acid CoA <=> CoA + 3-Oxo-OPC4-CoA in the cytosol. rxn07689 (EC 2.3.1.9, 2.3.1.16), encoded by contig_34_83769_82594. KEGG R07899; MetaNetX MNXR111482.
- NAD + 3-Hydroxy-OPC4-CoA <=> H+ + NADH + 3-Oxo-OPC4-CoA in the cytosol. rxn07688 (EC 1.1.1.35), encoded by contig_34_81391_80561. KEGG R07898; MetaNetX MNXR111481.
- Acetyl-CoA + (4Z,7Z,10Z,13Z,16Z,19Z)-Docosahexaenoyl-CoA <=> CoA + (6Z,9Z,12Z,15Z,18Z,21Z)-3-Oxotetracosahexa-6,9,12,15,18,21-enoyl-CoA in the cytosol. rxn07727 (EC 2.3.1.9, 2.3.1.16), encoded by contig_34_83769_82594. KEGG R07937; MetaNetX MNXR111520.
- Acetyl-CoA + (4Z,7Z,10Z,13Z,16Z)-Docosapentaenoyl-CoA <=> CoA + (6Z,9Z,12Z,15Z,18Z)-3-Oxotetracosapenta-6,9,12,15,18-enoyl-CoA in the cytosol. rxn07743 (EC 2.3.1.9, 2.3.1.16), encoded by contig_34_83769_82594. KEGG R07953; MetaNetX MNXR111536.
- CoA + 7-Methyl-3-oxo-6-octenoyl-CoA <=> Acetyl-CoA + 5-Methylhex-4-enoyl-CoA in the cytosol. 7-methyl-3-oxo-6-octenoyl-CoA:acetyl-CoA C-acyltransferase (EC 2.3.1.9, 2.3.1.16), encoded by contig_34_83769_82594. KEGG R08091; MetaNetX MNXR111670.
- CoA + 5-Methyl-3-oxo-4-hexenoyl-CoA <=> H+ + Acetyl-CoA + Dimethylacryloyl-CoA in the cytosol. 3-methylcrotonyl-CoA:acetyl-CoA C-acyltransferase (EC 2.3.1.9, 2.3.1.16), encoded by contig_34_83769_82594. KEGG R08095; MetaNetX MNXR111674.
- NAD + (S)-3-Hydroxybutyryl-CoA <=> H+ + NADH + Acetoacetyl-CoA in the cytosol. (S)-3-Hydroxybutanoyl-CoA:NAD+ oxidoreductase (EC 1.1.1.35), encoded by contig_34_81391_80561. KEGG R01975; MetaNetX MNXR100541.
- NAD + 3alpha,7alpha,24-Trihydroxy-5beta-cholestanoyl-CoA <=> H+ + NADH + 3alpha,7alpha-Dihydroxy-5beta-24-oxocholestanoyl-CoA in the cytosol. 3alpha,7alpha,24-trihydroxy-5beta-cholestanoyl-CoA:NAD+ oxidoreductase (EC 1.1.1.35), encoded by contig_34_81391_80561. KEGG R04810; MetaNetX MNXR109134.
- CoA + 3alpha,7alpha-Dihydroxy-5beta-24-oxocholestanoyl-CoA => Propionyl-CoA + Chenodeoxyglycocholoyl-CoA in the cytosol. acetyl-CoA C-acyltransferase, putative / 3-ketoacyl-CoA thiolase, putative (EC 2.3.1.9, 2.3.1.16), encoded by contig_34_83769_82594.
- Propionyl-CoA + Choloyl-CoA <=> CoA + 3alpha,7alpha,12alpha-Trihydroxy-5beta-24-oxocholestanoyl-CoA in the cytosol. 3alpha,7alpha,12alpha-trihydroxy-5beta-cholanoyl-CoA:propanoyl-CoA C-acyltransferase (EC 2.3.1.176, 2.3.1.154), no gene assigned. KEGG R03719; MetaNetX MNXR108369.
- NAD + 3alpha,7alpha,12alpha,24-Tetrahydroxy-5beta-cholestanoyl-CoA <=> H+ + NADH + 3alpha,7alpha,12alpha-Trihydroxy-5beta-24-oxocholestanoyl-CoA in the cytosol. 3alpha,7alpha,12alpha,24-tetrahydroxy-5beta-cholestanoyl-CoA:NAD+ oxidoreductase (EC 1.1.1.35), encoded by contig_34_81391_80561. KEGG R04812; MetaNetX MNXR109136.
- NAD + (24R,25R)-3alpha,7alpha,12alpha,24-Tetrahydroxy-5beta-cholestan-26- oyl-CoA <=> H+ + NADH + 3alpha,7alpha,12alpha-Trihydroxy-5beta-24-oxocholestanoyl-CoA in the cytosol. 3alpha,7alpha,12alpha,24-tetrahydroxy-5beta-cholestanoyl-CoA:NAD+ oxidoreductase (EC 1.1.1.35), encoded by contig_34_81391_80561.
- Propionyl-CoA + 4,8,12-Trimethyltridecanoyl-CoA <=> CoA + 3-Oxopristanoyl-CoA in the cytosol. 4,8,12-Trimethyltridecanoyl-CoA:propanoyl-CoA C2-4,8,12-trimethyltridecanoyltransferase (EC 2.3.1.176, 2.3.1.154), no gene assigned. KEGG R05330; MetaNetX MNXR109488.
- Propionyl-CoA + Chenodeoxycholoyl-CoA <=> CoA + 3alpha,7alpha-Dihydroxy-5beta-24-oxocholestanoyl-CoA in the cytosol. Propanoyl-CoA:acetyl-CoA C-acyltransferase (EC 2.3.1.176, 2.3.1.154), no gene assigned. KEGG R04811; MetaNetX MNXR109135.
- NAD + (Hydroxymethylphenyl)succinyl-CoA <=> H+ + NADH + Benzoylsuccinyl-CoA in the cytosol. (3S)-3-Hydroxyacyl-CoA:NAD+ oxidoreductase (EC 1.1.1.35), encoded by contig_34_81391_80561. KEGG R05575; MetaNetX MNXR109693.
- H+ + NADH + 3-Oxoadipyl-CoA => NAD + (3S)-3-Hydroxyadipyl-CoA in the cytosol. (S)-3-hydroxyacyl-CoA:NAD+ oxidoreductase (EC 1.1.1.35), encoded by contig_34_81391_80561. KEGG R06941; MetaNetX MNXR100555.
- NAD + 3-Hydroxy-5-methylhex-4-enoyl-CoA <=> H+ + NADH + 5-Methyl-3-oxo-4-hexenoyl-CoA in the cytosol. 3-hydroxy-5-methylhex-4-enoyl-CoA:NAD+ oxidoreductase (EC 1.1.1.35), encoded by contig_34_81391_80561. KEGG R08094; MetaNetX MNXR111673.
- NAD + (S)-3-Hydroxyoctadecanoyl-CoA => H+ + NADH + 3-Oxostearoyl-CoA in the cytosol. 3-hydroxyacyl-CoA dehydrogenase (3-oxooctadecanoyl-CoA) (EC 1.1.1.35), encoded by contig_34_81391_80561.
- CoA + 3-Oxostearoyl-CoA => H+ + Acetyl-CoA + Palmitoyl-CoA in the cytosol. 3-ketoacyl-CoA thiolase (EC 2.3.1.9, 2.3.1.16), encoded by contig_34_83769_82594.
- NAD + (2R)-3-hydroxy-2-methylpropanoate <=> H+ + NADH + (2S)-2-methyl-3-oxopropanoate in the cytosol. 3-Hydroxy-2-methylpropanoate:NAD+ oxidoreductase (EC 1.1.1.35), encoded by contig_34_81391_80561.

Genes: contig_34_83769_82594, contig_34_81391_80561